Biosynthesis of type II polyketide products in Shewanella sp. (strain W3-18-1)
Subsystem of Path2Models BMID000000140728, a genome-scale metabolic model of Shewanella sp. (strain W3-18-1). It holds 1 reaction and 4 genes.
The model assigns no subsystems; reactions are grouped by the KEGG pathway of their KEGG reaction, so a group may be only a fragment of its pathway. Arrows are two-way because the pipeline did not curate directions.

reaction | equation | compartment | EC | gene rule | PMID
MNXR55427_i: FMNH2:NAD+ oxidoreductase | 2 H(+) + NADH(2-) + flavin mononucleotide ⇌ FMNH2 + NAD(+) | intracellular | 1.5.1.-, 1.5.1.29, 1.5.1.39, 1.5.1.41, 1.5.1.42 | Sputw3181_0588 or MetaCyc_GCOY_1331_MONOMER or MetaCyc_GCOY_1780_MONOMER or MetaCyc_GCOY_1998_MONOMER | -